Carboxydothermus hydrogenoformans Z-2901 SEED model (ModelSEED/ProjectNotebooks): Sialic Acid Metabolism
Organism: Carboxydothermus hydrogenoformans
4 reactions and 3 genes.

1. Acetyl-CoA:D-glucosamine-1-phosphate N-acetyltransferase (rxn03638), EC 2.3.1.157
   Acetyl-CoA + D-Glucosamine1-phosphate → CoA + H+ + N-Acetyl-D-glucosamine1-phosphate  (cytosol)
   Genes: peg.1011

2. UTP:N-acetyl-alpha-D-glucosamine-1-phosphate uridylyltransferase (rxn00293), EC 2.7.7.23
   UTP + N-Acetyl-D-glucosamine1-phosphate ⇌ PPi + UDP-N-acetylglucosamine  (cytosol)
   Genes: peg.1011

3. UDP-N-acetyl-D-glucosamine 2-epimerase (rxn00297), EC 5.1.3.14
   UDP-N-acetylglucosamine ⇌ UDP-N-acetyl-D-mannosamine  (cytosol)
   Genes: peg.1821

4. D-Glucosamine 1-phosphate 1,6-phosphomutase (rxn01485), EC 5.4.2.10
   D-Glucosamine1-phosphate ⇌ D-Glucosamine phosphate  (cytosol)
   Genes: peg.1696

Genes: peg.1011, peg.1821, peg.1696